2-methylcitrate cycle II in an organism or community that the file does not name
Subsystem of BPE_RA9 (Devlin-Moyer/macaw), a genome-scale metabolic model of an organism or community that the file does not name. It holds 3 reactions and 4 genes.

1. propanoate:CoA ligase (AMP-forming);propionate-CoA ligase;propionyl-CoA synthetase (PROPIONATE--COA-LIGASE-RXN), EC 6.2.1.17
   ATP + CoA + propanoate => AMP + diphosphate + propanoyl-CoA  (system)
   Genes: BP2409

2. 2-methylcitrate synthase (2-METHYLCITRATE-SYNTHASE-RXN), EC 2.3.3.5
   oxaloacetate + propanoyl-CoA + H2O <=> CoA + (2S,3S)-2-methylcitrate + H+  (system)
   Genes: BP2368

3. (2R,3S)-2-methylisocitrate hydro-lyase;2-methylaconitate hydratase;a2-methylaconitate hydratase (4.2.1.99-RXN), EC 4.2.1.99
   (2R,3S)-2-methylisocitrate <=> cis-2-methylaconitate + H2O  (system)
   Genes: BP2021 or BP2369